Pentose and glucuronate interconversions in Bos taurus
Subsystem of Path2Models BMID000000140566, a genome-scale metabolic model of Bos taurus. It holds 13 reactions and 30 genes.
The model assigns no subsystems; reactions are grouped by the KEGG pathway of their KEGG reaction, so a group may be only a fragment of its pathway. Arrows are two-way because the pipeline did not curate directions.

1. D-Ribulose-5-phosphate 3-epimerase, EC 5.1.3.1
   D-xylulose 5-phosphate(2-) <-> D-ribulose 5-phosphate(2-)  (intracellular)
   Genes: RPE or MetaCyc_533764_MONOMER

2. beta-D-glucuronoside glucuronosohydrolase, EC 3.2.1.31
   acceptor beta-D-glucuronoside + H2O <-> D-glucopyranuronate + a primary alcohol  (intracellular)
   Genes: GUSB or KL

3. UDPglucuronate beta-D-glucuronosyltransferase (acceptor-unspecific), EC 2.4.1.17
   acceptor beta-D-glucuronoside + UDP <-> a primary alcohol + UDP-alpha-D-glucuronate(3-)  (intracellular)
   Genes: LOC100138004 or LOC100138908 or LOC100140261 or LOC100296421 or UGT1A6 or UGT2A1 or MGC152010 or LOC530553 or UGT2B10 or LOC540615 or LOC615303 or UGT1A1

4. UDP-glucose:NAD+ 6-oxidoreductase, EC 1.1.1.22
   H2O + UDP-D-glucose(2-) + 2 NAD(+) <-> 3 H(+) + 2 NADH(2-) + UDP-alpha-D-glucuronate(3-)  (intracellular)
   Genes: UGDH or MetaCyc_281564_MONOMER

5. L-Arabitol:NAD+ 1-oxidoreductase, EC 1.1.1.21
   H(+) + NADH(2-) + L-arabinopyranose <-> NAD(+) + L-arabinitol  (intracellular)
   Genes: AKR1B1 or AKR1B10

6. L-Arabitol:NADP+ 1-oxidoreductase, EC 1.1.1.21
   H(+) + L-arabinopyranose + NADPH <-> NADP(+) + L-arabinitol  (intracellular)
   Genes: AKR1B1 or AKR1B10

7. Xylitol:NADP+ 4-oxidoreductase (L-xylulose-forming), EC 1.1.1.10
   H(+) + NADPH + L-Xylulose <-> NADP(+) + xylitol  (intracellular)
   Genes: 100852322 or DCXR

8. xylitol:NADP+ oxidoreductase, EC 1.1.1.21, 1.1.1.307
   H(+) + D-xylose + NADPH <-> NADP(+) + xylitol  (intracellular)
   Genes: AKR1B1 or AKR1B10

9. D-xylose:NADP+ 1-oxidoreductase, EC 1.1.1.179, 1.1.1.47, 1.3.1.20
   H(+) + D-xylono-1,5-lactone + NADPH <-> D-xylose + NADP(+)  (intracellular)
   Genes: DHDH

10. 2,5-dioxopentanoate:NADP+ 5-oxidoreductase, EC 1.2.1.-, 1.2.1.26, 1.2.1.3
   H2O + NADP(+) + 2,5-dioxopentanoate <-> 2 H(+) + 2-oxoglutarate + NADPH  (intracellular)
   Genes: ALDH1B1 or ALDH2 or ALDH3A2

11. L-Gulonate:NAD+ 3-oxidoreductase, EC 1.1.1.45
   L-gulonate + NAD(+) <-> H(+) + NADH(2-) + 3-dehydro-L-gulonate  (intracellular)
   Genes: CRYL1

12. ATP:D-xylulose 5-phosphotransferase, EC 2.7.1.17
   H(+) + D-xylulose 5-phosphate(2-) + ADP <-> ATP + D-Xylulose  (intracellular)
   Genes: XYLB

13. UTP:alpha-D-glucose-1-phosphate uridylyltransferase, EC 2.7.7.9
   H(+) + diphosphate(3-) + UDP-D-glucose(2-) <-> H(+) + UTP (3-) + alpha-D-glucose 1-phosphate(2-)  (intracellular)
   Genes: UGP2 or MetaCyc_281565_MONOMER

Genes: RPE, MetaCyc_533764_MONOMER, GUSB, KL, XYLB, AKR1B1, AKR1B10, 100852322, DCXR, CRYL1, UGP2, MetaCyc_281565_MONOMER, LOC100138004, LOC100138908, LOC100140261, LOC100296421, UGT1A6, UGT2A1, MGC152010, LOC530553, UGT2B10, LOC540615, LOC615303, UGT1A1, UGDH, MetaCyc_281564_MONOMER, DHDH, ALDH1B1, ALDH2, ALDH3A2